Bacteroides xylanisolvens SD CC 1b (cgj-tang/MAMBO_MCMC_run), a genome-scale metabolic model of Bacteroides xylanisolvens SD CC 1b: subsystems with one or two reactions
The model file names no subsystems; reactions are grouped by the subsystem or pathway that their identifiers have in BiGG, VMH, KEGG or MetaCyc, so a group may be only a fragment of its pathway.

Aminobenzoate degradation
- 4-nitrophenyl phosphate(2-) + Water => proton + hydrogenphosphate + 4-Hydroxynitrobenzene, p-Nitrophenol in the cytosol. 4-Nitrophenyl phosphate phosphohydrolase (EC 3.1.3.1, 3.1.3.2, 3.1.3.41), encoded by 0000000.0.peg.1289 or 0000000.0.peg.1547 or (0000000.0.peg.2431 and 0000000.0.peg.412 and 0000000.0.peg.413).

Murein Recycling
- N-acetyl-D-glucosamine + ATP => N-acetyl-D-glucosamine 6-phosphate(2-) + ADP + proton in the cytosol. N-acetylglucosamine kinase (EC 2.7.1.59), no gene assigned.

Energy Production and Conversion
- proton + pyruvate + Thiamine diphosphate => carbon dioxide + Hydroxy ethyl Thiamin diphosphate in the cytosol. pyruvatethiamin diphosphate acetaldehydetransferase (EC 2.2.1.6), encoded by 702447.3.peg.87 and 702447.3.peg.88.

Amino Acid Metabolism
- (S)-2-Acetolactate + Thiamine diphosphate <=> Hydroxy ethyl Thiamin diphosphate + pyruvate in the cytosol. 2-Acetolactate pyruvate-lyase (carboxylating) (EC 2.2.1.6), encoded by 702447.3.peg.87 and 702447.3.peg.88.
- N(2)-acetyl-L-ornithine + L-glutamate(1-) <=> N-acetyl-L-glutamate(2-) + Ornithine in the cytosol. ornithine transacetylase (EC 2.3.1.35), encoded by 702447.3.peg.4416.

UREA CYCLE
- N(2)-acetyl-L-ornithine + Water <=> acetate + Ornithine in the cytosol. Acetylornithine deacetylase, reversible (EC 3.5.1.14, 3.5.1.16), encoded by 0000000.0.peg.4416.

Selenoamino acid metabolism
- Adenylylselenate + ATP => 3'-Phosphoadenylylselenate + ADP + proton in the cytosol. adenylyl-selenate kinase (EC 2.7.1.25), encoded by 702447.3.peg.2634.

Aminosugars metabolism
- N,N-diacetylchitobiose + Water <=> 2 N-acetyl-D-glucosamine in the cytosol. Hexosaminidase (EC 3.2.1.52), encoded by (0000000.0.peg.114 and 0000000.0.peg.4163) or (0000000.0.peg.129 and 0000000.0.peg.130 and 0000000.0.peg.1720 and 0000000.0.peg.1721 and 0000000.0.peg.350 and 0000000.0.peg.4692) or 0000000.0.peg.2100 or (0000000.0.peg.3926 and 0000000.0.peg.3927) or 0000000.0.peg.4399.
- UDP-N-acetyl-alpha-D-glucosamine(2-) <=> UDP-N-acetyl-D-galactosamine(2-) in the cytosol. UDP-N-acetylglucosamine 4-epimerase (EC 5.1.3.7), encoded by 0000000.0.peg.1854 or 0000000.0.peg.4805 or 0000000.0.peg.760.

Thiamine metabolism
- 5-amino-1-(5-phospho-D-ribosyl)imidazole + Water => 4-Amino-5-hydroxymethyl-2-methylpyrimidine + glycolaldehyde + 0.5 O2 + hydrogenphosphate in the cytosol. 4-amino-5-hydroxymethyl-2-methylpyrimidine synthetase, encoded by 0000000.0.peg.1576.
- ATP + Thiamin => AMP + proton + Thiamine diphosphate in the cytosol. Thiamin pyrophosphokinase (EC 2.7.6.2) (EC 4.2.3.1), encoded by 0000000.0.peg.4582.

Redox Metabolism
- formaldehyde + Water + Nicotinamide adenine dinucleotide => Formate + 2 proton + Nicotinamide adenine dinucleotide - reduced in the cytosol. aldehyde dehydrogenase (formaldehyde, NAD) (EC 1.2.1.46), no gene assigned.
- 2 proton [cytosol] + Menaquinol 8 [cytosol] + 0.5 O2 [cytosol] => Water [cytosol] + 2 proton [extracellular] + Menaquinone 8 [cytosol]. cytochrome oxidase bd (menaquinol-8: 2 protons) (EC 1.10.3.12), encoded by (0000000.0.peg.1897 and 0000000.0.peg.1898) or 0000000.0.peg.525.

Phenylalanine, tyrosine and tryptophan biosynthesis
- chorismate + Ammonium => anthranilate + Water + proton + pyruvate in the cytosol. anthranilate synthase 2 (EC 4.1.3.27), encoded by 702447.3.peg.877 and 702447.3.peg.878 and 702447.3.peg.879.
- N-(5-Phospho-D-ribosyl)anthranilate <=> 1-(2-Carboxyphenylamino)-1-deoxy-D-ribulose 5-phosphate in the cytosol. phosphoribosylanthranilate isomerase (EC 5.3.1.24), encoded by 702447.3.peg.874.

Urea cycle/amino group metabolism
- L-argininium(1+) + Water => Ornithine + Urea in the cytosol. arginase (EC 3.5.3.1), encoded by 0000000.0.peg.4757.

Nitrogen metabolism
- Carbamate + 2 proton <=> carbon dioxide + Ammonium in the cytosol. carbamate hydro-lyase (EC 4.2.1.104), no gene assigned.
- carbon dioxide + Water <=> proton + Bicarbonate in the cytosol. carboxylic acid dissociation (EC 4.2.1.1), encoded by 0000000.0.peg.2984.

Alternate Carbon and Nitrogen source, Amines and Polyamines Metabolism
- Choline sulfate + Water => Choline + proton + sulfate in the cytosol. Choline sulfate sulfohydrolase (EC 3.1.6.6), encoded by 0000000.0.peg.1378 or 0000000.0.peg.156.

Porphyrin and chlorophyll metabolism
- ATP + Cob(I)yrinate a,c diamide + proton => Adenosyl cobyrinate diamide + triphosphate(5-) in the cytosol. cob(I)yrinic acid a,c-diamide adenosyltransferase (EC 2.5.1.17), encoded by 0000000.0.peg.219.
- 4 Fe2+ + 4 proton + O2 => 4 Fe3+ + 2 Water in the cytosol. ferroxidase (EC 1.16.3.1), encoded by 0000000.0.peg.3421.

Pyrimidine metabolism
- dCMP + Water + proton <=> dUMP + Ammonium in the cytosol. dCMP deaminase (EC 3.5.4.12), encoded by 0000000.0.peg.3978.
- ITP(3-) + Uridine => proton + IDP(3-) + UMP in the cytosol. Uridine kinase (ITP:Uridine) (EC 3.2.1.18), encoded by 0000000.0.peg.3027 or 0000000.0.peg.793.

Glyoxylate and dicarboxylate metabolism
- 4-hydroxy-2-oxoglutarate(2-) <=> glyoxylate + pyruvate in the cytosol. 2-dehydro-3-deoxy-phosphogluconate aldolase (EC 4.1.2.14), encoded by 0000000.0.peg.4180.
- glycolate + Nicotinamide adenine dinucleotide <=> glyoxylate + proton + Nicotinamide adenine dinucleotide - reduced in the cytosol. Glycolate dehydrogenase (NAD) (EC 1.1.1.26), no gene assigned.

Folate biosynthesis
- Dihydroneopterin => 2-Amino-4-hydroxy-6-hydroxymethyl-7,8-dihydropteridine + glycolaldehyde in the cytosol. dihydroneopterin aldolase (EC 4.1.2.25), encoded by 0000000.0.peg.2019.
- 2-Amino-4-hydroxy-6-hydroxymethyl-7,8-dihydropteridine + 4-Aminobenzoate => Dihydropteroate + Water in the cytosol. dihydropteroate synthase (EC 2.5.1.15), encoded by 0000000.0.peg.687.

Riboflavin metabolism
- GTP + 3 Water => 2,5-Diamino-6-hydroxy-4-(5-phosphoribosylamino)-pyrimidine + Formate + 2 proton + Diphosphate in the cytosol. GTP cyclohydrolase II (EC 3.5.4.25), encoded by 0000000.0.peg.2189.
- 2,5-Diamino-6-hydroxy-4-(5-phosphoribosylamino)-pyrimidine + Water + proton => 5-Amino-6-(5-phosphoribosylamino)uracil + Ammonium in the cytosol. diaminohydroxyphosphoribosylaminopyrimidine deaminase (EC 3.5.4.26), encoded by 0000000.0.peg.1309 or 0000000.0.peg.1868.

Fatty Acid Degradation
- ATP + Coenzyme A + tetradecanoate (n-C14:0) <=> AMP + Diphosphate + Tetradecanoyl-CoA (n-C14:0CoA) in the cytosol. fatty-acid--CoA ligase (tetradecanoate) (EC 6.2.1.3), encoded by 0000000.0.peg.2755 or 0000000.0.peg.3380 or (0000000.0.peg.3738 and 0000000.0.peg.3817 and 0000000.0.peg.4424).

Galactose metabolism
- Water + Raffinose => D-Galactose + Sucrose in the cytosol. Raffinose galactohydrolase (EC 3.2.1.22), encoded by 0000000.0.peg.1152 or 0000000.0.peg.1182 or (0000000.0.peg.2031 and 0000000.0.peg.3965 and 0000000.0.peg.3966) or 0000000.0.peg.3241.
- ATP + D-Galactose => ADP + (2R,3R,4S,5R,6R)-3,4,5-trihydroxy-6-(hydroxymethyl)oxan-2-yl phosphate + proton in the cytosol. galactokinase (EC 2.7.1.6), encoded by 0000000.0.peg.2589.

Purine synthesis
- ATP + Glycine + 5-Phospho-beta-D-ribosylamine => ADP + N1-(5-Phospho-D-ribosyl)glycinamide + proton + hydrogenphosphate in the cytosol. phosphoribosylglycinamide synthetase (EC 6.3.4.13), encoded by 702447.3.peg.4492.
- 10-Formyltetrahydrofolate + N1-(5-Phospho-D-ribosyl)glycinamide => N2-Formyl-N1-(5-phospho-D-ribosyl)glycinamide + proton + 5,6,7,8-Tetrahydrofolate in the cytosol. phosphoribosylglycinamide formyltransferase, irreversible (EC 2.1.2.2), encoded by 702447.3.peg.2474 or 702447.3.peg.943.

Glycine, serine and threonine metabolism
- Glycine + proton + Lipoylprotein => S-Aminomethyldihydrolipoylprotein + carbon dioxide in the cytosol. glycine-cleavage complex (EC 1.4.4.2), encoded by 0000000.0.peg.1961.

One carbon pool by folate
- S-Aminomethyldihydrolipoylprotein + 5,6,7,8-Tetrahydrofolate => Dihydrolipolprotein + 5,10-Methylenetetrahydrofolate + Ammonium in the cytosol. glycine cleavage complex (EC 2.1.2.10), encoded by 0000000.0.peg.3204 and 0000000.0.peg.3902.

Peptidoglycan biosynthesis
- ATP + Ammonium + Undecaprenyl-diphospho-N-acetylmuramoyl-(N-acetylglucosamine)-L-ala-D-glu-meso-2,6-diaminopimeloyl-D-ala-D-ala => ADP + proton + hydrogenphosphate + Undecaprenyl-diphospho-N-acetylmuramoyl-(N-acetylglucosamine)-L-alanyl-D-glutaminyl-meso-2,6-diaminopimeloyl-D-alanyl-D-alanine in the cytosol. glutamine synthetase (uaagmda) (EC 6.3.1.2), encoded by 0000000.0.peg.2696.

Alternate Carbon and Nitrogen source, Dipeptide Metabolism
- Glycylphenylalanine + Water <=> Glycine + L-phenylalanine in the cytosol. hydrolysis of glycylphenylalanine (EC 3.4.11.2, 3.4.13), encoded by (0000000.0.peg.2106 and 0000000.0.peg.4382) or 0000000.0.peg.213 or 0000000.0.peg.777 or 0000000.0.peg.809.

Amino acids and related molecules
- 2-Oxoglutarate + L-Histidinol phosphate <=> L-glutamate(1-) + 3-(Imidazol-4-yl)-2-oxopropyl phosphate in the cytosol. Histidinol-phosphate aminotransferase (EC 2.6.1.9), encoded by 702447.3.peg.3009 or 702447.3.peg.954.

Central Metabolism
- myo-inositol + Nicotinamide adenine dinucleotide => 2-Inosose + proton + Nicotinamide adenine dinucleotide - reduced in the cytosol. inositol 2 dehydrogenase (EC 1.1.1.18), encoded by (0000000.0.peg.3375 and 0000000.0.peg.3376) or 0000000.0.peg.4642.
- ATP + hydrogenphosphate + pyruvate => AMP + proton + Phosphoenolpyruvate + Diphosphate in the cytosol. Pyruvate,phosphate dikinase. (EC 2.7.9.1), encoded by 0000000.0.peg.1569.

Phenylalanine metabolism
- L-Arogenate + Oxaloacetate <=> L-aspartate(1-) + Prephenate in the cytosol. L-arogenate:2-oxoglutarate aminotransferase (EC 2.6.1.57), encoded by 702447.3.peg.1040.

Methylglyoxal Metabolism
- Dihydroxyacetone phosphate => methylglyoxal + hydrogenphosphate in the cytosol. methylglyoxal synthase (EC 4.2.3.3), encoded by 0000000.0.peg.2018 or (0000000.0.peg.4758 and 0000000.0.peg.4759).
- Reduced glutathione + methylglyoxal => (R)-S-lactoylglutathionate(1-) in the cytosol. lactoylglutathione lyase (EC 4.4.1.5), encoded by 0000000.0.peg.2786.

Tyrosine metabolism
- L-Arogenate + Nicotinamide adenine dinucleotide <=> carbon dioxide + Nicotinamide adenine dinucleotide - reduced + L-tyrosine in the cytosol. Arogenate dehydrogenase (NAD+) (EC 1.3.1.43), encoded by 702447.3.peg.1038.

Anaplerotic Reactions
- (S)-malate(2-) + Nicotinamide adenine dinucleotide phosphate => carbon dioxide + Nicotinamide adenine dinucleotide phosphate - reduced + pyruvate in the cytosol. malic enzyme (NADP) (EC 1.1.1.40), encoded by 0000000.0.peg.3920.

Propanoate metabolism
- Succinyl-CoA <=> (R)-methylmalonyl-CoA(5-) in the cytosol. Methylmalonyl-CoA mutase (EC 5.4.99.2), encoded by 0000000.0.peg.64 and 0000000.0.peg.65.

Oxidoreduction of electron transfer metabolites
- 4.5 proton [cytosol] + Nicotinamide adenine dinucleotide - reduced [cytosol] + Ubiquinone-8 [cytosol] => 3.5 proton [extracellular] + Nicotinamide adenine dinucleotide [cytosol] + Ubiquinol-8 [cytosol]. NADH dehydrogenase (ubiquinone-8 & 3.5 protons) (EC 1.6.5.3), encoded by 0000000.0.peg.3537 and 0000000.0.peg.3538 and 0000000.0.peg.3539 and 0000000.0.peg.3540 and 0000000.0.peg.3541 and 0000000.0.peg.3542 and 0000000.0.peg.3543 and 0000000.0.peg.3544 and 0000000.0.peg.3545 and 0000000.0.peg.3546.

Nucleotides and nucleic acids
- dTTP + Nicotinamide adenine dinucleotide => dTDP + proton + Nicotinamide adenine dinucleotide phosphate in the cytosol. NAD kinase (dTTP) (EC 2.7.1.23), encoded by 0000000.0.peg.1022.

Nicotinate and nicotinamide metabolism
- proton + Nicotinate + 5-Phospho-alpha-D-ribose 1-diphosphate => Nicotinate D-ribonucleotide + Diphosphate in the cytosol. NAPRTase (EC 6.3.4.21), encoded by 0000000.0.peg.3792.

Purine metabolism
- ATP + IDP(3-) <=> ADP + ITP(3-) in the cytosol. nucleoside-diphosphate kinase (ATP:IDP) (EC 2.7.4.6), encoded by 0000000.0.peg.1030.

Vitamin B2 metabolism
- Water + NMN => hydrogenphosphate + N-Ribosylnicotinamide in the cytosol. 5-nucleotidase (dTMP) (EC 3.1.3.35, 3.1.3.5, 3.1.3.89), encoded by 0000000.0.peg.3728 or (0000000.0.peg.4397 and 0000000.0.peg.4398).

Nitrate Reduction Pathway
- 6 Ferricytochrome c + 2 Water + Ammonium <=> 6 Ferrocytochrome C + 8 proton + Nitrite in the cytosol. Cytochrome c nitrite reductase (EC 1.7.2.2), encoded by 0000000.0.peg.4075 or 0000000.0.peg.4107.

Pyrimidine synthesis
- Orotate + 5-Phospho-alpha-D-ribose 1-diphosphate => Orotidine 5'-phosphate + Diphosphate in the cytosol. Orotidine-5'-phosphate pyrophosphate phosphoribosyltransferase (EC 2.4.2.10), encoded by 702447.3.peg.1312.
- dTTP + Uridine => dTDP + proton + UMP in the cytosol. uridine kinase (dTTP:Uridine) (EC 2.7.1.48), no gene assigned.

TCA cycle
- ATP + Bicarbonate + pyruvate => ADP + proton + Oxaloacetate + hydrogenphosphate in the cytosol. pyruvate carboxylase (EC 6.4.1.1), encoded by 0000000.0.peg.500.

Gluconeogenesis
- proton + lipoamide + pyruvate => S-Acetyldihydrolipoamide + carbon dioxide in the cytosol. pyruvate dehydrogenase (lipoamide) (EC 1.2.4.1), no gene assigned.
- S-Acetyldihydrolipoamide + Coenzyme A <=> Acetyl-CoA + dihydrolipoamide in the cytosol. pyruvate dehydrogenase (dihydrolipoamide) reversible (EC 2.3.1.12), encoded by 0000000.0.peg.2528.

CoA Biosynthesis
- D-4'-Phosphopantothenate + ATP + L-cysteine => N-((R)-4-Phosphopantothenoyl)-L-cysteine + AMP + proton + Diphosphate in the cytosol. phosphopantothenate-cysteine ligase (EC 3.1.3.4), encoded by 0000000.0.peg.4794.

Raffinose Metabolism
- Water + Raffinose => D-Fructose + Melibiose in the cytosol. raffinose hydrolyzing enzyme (EC 3.2.1.26), encoded by 0000000.0.peg.290.

LIPOATE METABOLISM
- ATP + Lipoate <=> lipoyl-AMP(1-) + Diphosphate in the cytosol. RE1944 (EC 2.3.1.65), encoded by 0000000.0.peg.2527.

Nucleotides
- ATP + proton + sulfate => 5'-adenylyl sulfate(2-) + Diphosphate in the cytosol. sulfate adenylyltransferase (EC 2.7.7.4), encoded by 0000000.0.peg.2635 and 0000000.0.peg.2636.

ROS Detoxification
- 2 proton + 2 superoxide => Hydrogen peroxide + O2 in the cytosol. superoxide dismutase (EC 1.15.1.1), encoded by 0000000.0.peg.1581.

Cell wall
- 45 UDP-N-acetyl-D-galactosamine(2-) + 45 UDP-D-glucuronate <=> 45 proton + teichuronic acid (GlcA + GalNac, 45 repeating unit) + 45 UDP + 45 UMP in the cytosol. teichuronic acid n=45 unlinked GalNAc-GlcA repeated, encoded by 0000000.0.peg.741.

Cofactor and Prosthetic Group Metabolism
- Hydrogen peroxide + Reduced thioredoxin => 2 Water + Oxidized thioredoxin in the cytosol. hydrogen peroxide reductase (thioredoxin) (EC 1.11.1.7), encoded by 0000000.0.peg.131 or (0000000.0.peg.2749 and 0000000.0.peg.2989) or 0000000.0.peg.3329 or 0000000.0.peg.3789 or 0000000.0.peg.4044.

Sulfur metabolism
- proton + Nicotinamide adenine dinucleotide phosphate - reduced + Oxidized thioredoxin <=> Nicotinamide adenine dinucleotide phosphate + Reduced thioredoxin in the cytosol. Thioredoxin reductase (EC 1.8.1.9), encoded by 0000000.0.peg.128.

Tryptophan metabolism
- C-(3-Indolyl)-glycerol 3-phosphate <=> Glyceraldehyde 3-phosphate + Indole in the cytosol. (1S,2R)-1-C-(indol-3-yl)glycerol 3-phosphate (EC 4.2.1.20), encoded by 702447.3.peg.873 and 702447.3.peg.880.
- Indole + L-serine <=> Water + L-tryptophan in the cytosol. Tryptophan synthase (indole), reversible (EC 4.2.1.20), encoded by 702447.3.peg.873 and 702447.3.peg.880.

Ubiquinone Biosynthesis
- 2-Octaprenyl-6-methoxy-1,4-benzoquinone + S-Adenosyl-L-methionine => 2-Octaprenyl-3-methyl-6-methoxy-1,4-benzoquinone + S-Adenosyl-L-homocysteine + proton in the cytosol. URFGTT (EC 2.1.1.-), encoded by 0000000.0.peg.1747 or 0000000.0.peg.4296.